De Novo Triacylglycerol Biosynthesis TG(16:0/14:1(9Z)/22:1(13Z)) (SMP0151900)

Organism: Bos taurus
Category: Metabolite Pathway / Metabolic
Propagated by homology from SMP0017775

Summary
A triglyceride (TG, triacylglycerol, TAG, or triacylglyceride) is an ester derived from glycerol and three fatty acids. Triglycerides are the main constituents of body fat in humans and other animals, as well as vegetable fat. They are also present in the blood to enable the bidirectional transference of adipose fat and blood glucose from the liver, and are a major component of human skin oils. (Wikipedia) De novo biosynthesis of triglycerides is also known as the phosphatidic acid pathway, and it is mainly associated with the liver and adipose tissue. All membrane-localized enzymes are coloured dark green in the image. First, dihydroxyacetone phosphate (or glycerone phosphate) from glycolysis is used by the cytosolic enzyme glycerol-3-phosphate dehydrogenase [NAD(+)] to synthesize sn-glycerol 3-phosphate. Second, the mitochondrial outer membrane enzyme glycerol-3-phosphate acyltransferase esterifies an acyl-group to the sn-1 position of sn-glycerol 3-phosphate to form 1-acyl-sn-glycerol 3-phosphate (lysophosphatidic acid or LPA). The next three steps are localized to the endoplasmic reticulum membrane. The enzyme 1-acyl-sn-glycerol-3-phosphate acyltransferase converts LPA into phosphatidic acid (1,2-diacyl-sn-glycerol 3-phosphate) by esterifying an acyl-group to the sn-2 position of the glycerol backbone. Next, magnesium-dependent phosphatidate phosphatase catalyzes the conversion of phosphatidic acid into diacylglycerol. Last, the enzyme diacylglycerol O-acyltransferase synthesizes triacylglycerol from diacylglycerol and a fatty acyl-CoA.

Proteins
Glycerol-3-phosphate dehydrogenase [NAD(+)], cytoplasmic (GPD1, Q5EA88)

Metabolites
Coenzyme A; DG(16:0/14:1(9Z)/0:0); Dihydroxyacetone phosphate; Erucoyl-CoA; Glycerol 3-phosphate; Hydrogen Ion; LysoPA(16:0/0:0); Myristoleoyl-CoA; NAD; NADH; PA(16:0/14:1(9Z)); Phosphate; TG(16:0/14:1(9Z)/22:1(13Z)); Water

Reactions among these elements
1. Dihydroxyacetone phosphate + NADH => Glycerol 3-phosphate + NAD; catalysed by Glycerol-3-phosphate dehydrogenase [NAD(+)], cytoplasmic (GPD1)
2. LysoPA(16:0/0:0) + Myristoleoyl-CoA => Coenzyme A + PA(16:0/14:1(9Z)); catalysed by 1-Acyl-sn-glycerol-3-phosphate acyltransferase
3. PA(16:0/14:1(9Z)) + Water => DG(16:0/14:1(9Z)/0:0) + Phosphate; catalysed by Phosphatidate phosphatase
4. DG(16:0/14:1(9Z)/0:0) + Erucoyl-CoA => TG(16:0/14:1(9Z)/22:1(13Z)) + Coenzyme A; catalysed by Diacylglycerol O-acyltransferase

References
PMID 16305752, PMID 16276094, PMID 11860120, PMID 19393038, PMID 11827942, PMID 12077321